P3_B5 (Mvgnu/glyclact): Fatty Acid Metabolism
Organism: an organism or community that the file does not name
14 reactions and 2 genes.
The model file names no subsystems; reactions are grouped by the subsystem or pathway that their identifiers have in BiGG, VMH, KEGG or MetaCyc, so a group may be only a fragment of its pathway.

- 3-Hydroxypentoyl-CoA + Nicotinamide adenine dinucleotide phosphate => 3 Oxopentanoyl CoA + H+ + Nicotinamide adenine dinucleotide phosphate - reduced in the cytosol. 3R 3 Hydroxypentanoyl CoA reductase, no gene assigned.
- 3 Oxopentanoyl CoA + Coenzyme A => Acetyl-CoA + Propanoyl-CoA in the cytosol. 3 Oxopentanoyl CoA thiolase, no gene assigned.
- Acetyl-CoA + 8 H+ + 3 Malonyl CoA + 6 Nicotinamide adenine dinucleotide phosphate - reduced => 3 CO2 + 4 Coenzyme A + 2 H2O + 6 Nicotinamide adenine dinucleotide phosphate + Octanoate (n-C8:0) in the cytosol. Fatty acid synthase  n C80   lumped reaction (EC 2.3.1.85), encoded by LMKPPEFF_02213.
- 3 H+ + Malonyl CoA + 2 Nicotinamide adenine dinucleotide phosphate - reduced + Octanoate (n-C8:0) => CO2 + Coenzyme A + Decanoate (n-C10:0) + H2O + 2 Nicotinamide adenine dinucleotide phosphate in the cytosol. Fatty acid synthase  n C100 (EC 2.3.1.85), encoded by LMKPPEFF_02213.
- Decanoate (n-C10:0) + 3 H+ + Malonyl CoA + 2 Nicotinamide adenine dinucleotide phosphate - reduced => CO2 + Coenzyme A + Dodecanoate (n-C12:0) + H2O + 2 Nicotinamide adenine dinucleotide phosphate in the cytosol. Fatty acid synthase  n C120 (EC 2.3.1.85), encoded by LMKPPEFF_02213.
- Dodecanoate (n-C12:0) + 3 H+ + Malonyl CoA + 2 Nicotinamide adenine dinucleotide phosphate - reduced => CO2 + Coenzyme A + H2O + 2 Nicotinamide adenine dinucleotide phosphate + Tetradecanoate (n-C14:0) in the cytosol. Fatty acid synthase  n C140 (EC 2.3.1.85), encoded by LMKPPEFF_02213.
- 3 H+ + Malonyl CoA + 2 Nicotinamide adenine dinucleotide phosphate - reduced + Tetradecanoate (n-C14:0) => CO2 + Coenzyme A + H2O + Hexadecanoate (n-C16:0) + 2 Nicotinamide adenine dinucleotide phosphate in the cytosol. Fatty acid synthase  n C160 (EC 2.3.1.85), encoded by LMKPPEFF_02213.
- 3 H+ + Hexadecanoate (n-C16:0) + Malonyl CoA + 2 Nicotinamide adenine dinucleotide phosphate - reduced => CO2 + Coenzyme A + H2O + 2 Nicotinamide adenine dinucleotide phosphate + Octadecanoate (n-C18:0) in the cytosol. Fatty acid synthase  n C180 (EC 2.3.1.85), encoded by LMKPPEFF_02213.
- 4 H+ + Hexadecanoate (n-C16:0) + Malonyl CoA + 3 Nicotinamide adenine dinucleotide phosphate - reduced + O2 => CO2 + Coenzyme A + 3 H2O + 3 Nicotinamide adenine dinucleotide phosphate + Octadecenoate (n-C18:1) in the cytosol. Fatty acid synthase  n C181, encoded by LMKPPEFF_02213.
- 4 H+ + Malonyl CoA + 3 Nicotinamide adenine dinucleotide phosphate - reduced + O2 + Tetradecanoate (n-C14:0) => CO2 + Coenzyme A + 3 H2O + Hexadecenoate (n-C16:1) + 3 Nicotinamide adenine dinucleotide phosphate in the cytosol. Fatty acid synthase  n C161, encoded by LMKPPEFF_02213.
- ATP + 8 Coenzyme A + 6 Flavin adenine dinucleotide oxidized + 7 H2O + Hexadecenoate (n-C16:1) + 7 Nicotinamide adenine dinucleotide => 8 Acetyl-CoA + AMP + 6 Flavin adenine dinucleotide reduced + 7 H+ + 7 Nicotinamide adenine dinucleotide - reduced + Diphosphate in the cytosol. FAO11, no gene assigned.
- H+ + Nicotinamide adenine dinucleotide phosphate - reduced + O2 + Stearoyl-CoA (n-C18:0CoA) => 2 H2O + Nicotinamide adenine dinucleotide phosphate + Octadecenoyl-CoA (n-C18:1CoA) in the cytosol. Stearoyl CoA desaturase  n C180CoA   n C181CoA (EC 1.14.19.1), encoded by LMKPPEFF_02510.
- ATP + Coenzyme A + Pentanoate => AMP + Diphosphate + Pentanoyl-CoA in the cytosol. Fatty acid  CoA ligase  pentanoate, no gene assigned.
- H2O + Phosphatidyl 1D myo inositol => 1,2-Diacyl-sn-glycerol (dihexadecanoyl, n-C16:0) + H+ + 1D-myo-Inositol 1-phosphate in the cytosol. PLCD, no gene assigned.

Genes: LMKPPEFF_02510, LMKPPEFF_02213